Histidine metabolism in Neisseria gonorrhoeae NG-k51.05
Subsystem of 1247414.3 (emmamglass/PATHGENN), a genome-scale metabolic model of Neisseria gonorrhoeae NG-k51.05. It holds 9 reactions and 12 genes.
The model file names no subsystems; reactions are grouped by the subsystem or pathway that their identifiers have in BiGG, VMH, KEGG or MetaCyc, so a group may be only a fragment of its pathway.
Gene identifiers with a prefix, such as ngk:NGK_0557, appear to be sequence matches in KEGG and can belong to other species.

- ATP + PRPP => Phosphoribosyl-ATP + PPi + H+ in the cytosol. Phosphoribosyladenosine Triphosphate:Pyrophosphate Phosphoribosyltransferase (EC 2.4.2.17), encoded by ngk:NGK_0557 or ngo:NGO1238.
- H2O + Phosphoribosyl-ATP => PPi + 2 H+ + Phosphoribosyl-AMP in the cytosol. Phosphoribosyl-Atp Pyrophosphatase (EC 3.6.1.31), encoded by ngo:NGO0185 or vff:VITFI_CDS0187.
- Phosphoribosyl-AMP + H2O <=> phosphoribosylformiminoaicar-phosphate in the cytosol. 1-(5-phospho-D-ribosyl)-AMP 1,6-hydrolase (EC 3.5.4.19), encoded by ngo:NGO0210 or vff:VITFI_CDS0187.
- phosphoribosylformiminoaicar-phosphate <=> phosphoribulosylformimino-AICAR-phosphate in the cytosol. 1-(5-Phosphoribosyl)-5-[(5-Phosphoribosylamino)Methylideneamino]Imidazole-4-Carboxamide Ketol-Isomerase (EC 5.3.1.16), encoded by ngo:NGO0212.
- phosphoribulosylformimino-AICAR-phosphate + L-Glutamine => D-erythro-imidazol-glycerol-phosphate + L-Glutamate + H+ + AICAR in the cytosol. GLUTAMIDOTRANS-RXN (EC 2.4.2.-, 4.1.3.-, 4.3.2.10), encoded by ngo:NGO0213 or rsy:RSUY_05230 or ngo:NGO0211.
- imidazole acetol-phosphate + L-Glutamate <=> L-histidinol-phosphate + 2-Oxoglutarate in the cytosol. 5-Amino-2-oxopentanoate:2-oxoglutarate aminotransferase (EC 2.6.1.9), encoded by ngo:NGO1241.
- D-erythro-imidazol-glycerol-phosphate => H2O + imidazole acetol-phosphate in the cytosol. D-erythro-1-(Imidazol-4-yl)glycerol 3-phosphate hydro-lyase (EC 4.2.1.19), encoded by ngk:NGK_0265.
- L-Histidinol + NAD <=> NADH + H+ + L-Histidinal in the cytosol. Histidinol dehydrogenase (EC 1.1.1.23), encoded by ngo:NGO1240.
- L-Histidinal + H2O + NAD <=> L-Histidine + NADH + 2 H+ in the cytosol. Histidinal dehydrogenase (EC 1.1.1.23), encoded by ngo:NGO1240.